Base excision repair - Bartonella henselae BM1374165
KEGG pathway bhs03410
Organism: Bartonella henselae BM1374165 (Prokaryotes > Bacteria > Alphaproteobacteria > Bartonella)
Derived from the reference map by orthology, which does not show that the pathway is active here.
Class: Genetic Information Processing > Replication and repair

## Genes
  nth (BM1374165_00082): endonuclease III [K10773; EC 3.2.2.-, 4.2.99.18]
  mutY (BM1374165_00433): A/G-specific adenine glycosylase MutY [K03575; EC 3.2.2.31]
  mutM (BM1374165_00258): formamidopyrimidine-DNA glycosylase [K10563; EC 3.2.2.23, 4.2.99.18]
  tag (BM1374165_01262): DNA-3-methyladenine glycosylase I [K01246; EC 3.2.2.20]
  BM1374165_00464: phage SPO1 DNA polymerase-related protein [K21929; EC 3.2.2.27]
  BM1374165_00483: uracil-DNA glycosylase family protein [K21929; EC 3.2.2.27]
  xthA1 (BM1374165_01103): exodeoxyribonuclease III [K01142; EC 3.1.11.2]
  xthA2 (BM1374165_01607): exodeoxyribonuclease III [K01142; EC 3.1.11.2]
  polA (BM1374165_00006): DNA polymerase I [K02335; EC 2.7.7.7]
  recJ_1 (BM1374165_00750): single-stranded-DNA-specific exonuclease [K07462; EC 3.1.-.-]
  recJ_2 (BM1374165_00850): single-stranded-DNA-specific exonuclease [K07462; EC 3.1.-.-]
  recJ_3 (BM1374165_00867): single-stranded-DNA-specific exonuclease [K07462; EC 3.1.-.-]
  ligA (BM1374165_01154): NAD-dependent DNA ligase LigA [K01972; EC 6.5.1.2]
